Path2Models BMID000000141446: Alanine, aspartate and glutamate metabolism
Organism: Yersinia pseudotuberculosis serotype O:1b (strain IP 31758)
31 reactions and 58 genes.
The model assigns no subsystems; reactions are grouped by the KEGG pathway of their KEGG reaction, so a group may be only a fragment of its pathway. Arrows are two-way because the pipeline did not curate directions.

- H2O + L-glutamine zwitterion + 5-phosphoribosyl diphosphate ⇌ diphosphate(3-) + 5-phosphonato-D-ribosylaminium(1-) + L-glutamate in the intracellular. 5-phosphoribosylamine:diphosphate phospho-alpha-D-ribosyltransferase (glutamate-amidating) (EC 2.4.2.14), encoded by YpsIP31758_1426 or MetaCyc_GH71_1466_MONOMER.
- H2O + 2 ATP + L-glutamine zwitterion + bicarbonate ⇌ 2 H(+) + carbamoyl phosphate(2-) + 2 ADP + L-glutamate + phosphate in the intracellular. hydrogen-carbonate:L-glutamine amido-ligase (ADP-forming, carbamate-phosphorylating) (EC 6.3.5.5), encoded by YpsIP31758_3453 or YpsIP31758_3454 or MetaCyc_GH71_3539_MONOMER or MetaCyc_GH71_3540_MONOMER.
- H(+) + N-carbamoyl-L-aspartate(2-) + phosphate ⇌ carbamoyl phosphate(2-) + L-aspartate(1-) in the intracellular. carbamoyl-phosphate:L-aspartate carbamoyltransferase (EC 2.1.3.2), encoded by YpsIP31758_0435 or YpsIP31758_0436 or MetaCyc_GH71_449_MONOMER or MetaCyc_GH71_450_MONOMER.
- H(+) + IMP(2-) + L-aspartate(1-) + GTP ⇌ 2 H(+) + GDP(2-) + N(6)-(1,2-dicarboxylatoethyl)-AMP(4-) + phosphate in the intracellular. IMP:L-aspartate ligase (GDP-forming) (EC 6.3.4.4), encoded by YpsIP31758_3648 or MetaCyc_GH71_3742_MONOMER.
- AMP + fumarate(2-) ⇌ N(6)-(1,2-dicarboxylatoethyl)-AMP(4-) in the intracellular. N6-(1,2-dicarboxyethyl)AMP AMP-lyase (fumarate-forming) (EC 4.3.2.2), encoded by YpsIP31758_1610 or MetaCyc_GH71_1650_MONOMER.
- H(+) + diphosphate(3-) + AMP + L-asparagine zwitterion ⇌ NH4(+) + ATP + L-aspartate(1-) in the intracellular. L-aspartate:ammonia ligase (AMP-forming) (EC 6.3.1.1, 6.3.5.4), encoded by YpsIP31758_0003 or YpsIP31758_1983 or YpsIP31758_2586 or YpsIP31758_2913 or MetaCyc_GH71_3_MONOMER or MetaCyc_GH71_2984_MONOMER.
- H2O + ATP + L-glutamine zwitterion + L-aspartate(1-) ⇌ H(+) + diphosphate(3-) + AMP + L-asparagine zwitterion + L-glutamate in the intracellular. L-aspartate:L-glutamine amido-ligase (AMP-forming) (EC 6.3.5.4), encoded by YpsIP31758_2913 or YpsIP31758_0003 or YpsIP31758_1983 or YpsIP31758_2586 or YpsIP31758_0465 or YpsIP31758_0466 or MetaCyc_GH71_2984_MONOMER.
- NH4(+) + L-aspartate(1-) ⇌ L-asparagine zwitterion + H2O in the intracellular. L-Asparagine amidohydrolase (EC 3.5.1.1, 3.5.1.38, 3.5.5.4), encoded by YpsIP31758_1983 or YpsIP31758_2586 or YpsIP31758_0003 or YpsIP31758_2913 or MetaCyc_GH71_2028_MONOMER or MetaCyc_GH71_2644_MONOMER.
- oxaloacetate + L-glutamate ⇌ 2-oxoglutarate + L-aspartate(1-) in the intracellular. L-Aspartate:2-oxoglutarate aminotransferase (EC 2.6.1.1), encoded by YpsIP31758_2560 or YpsIP31758_1450 or MetaCyc_GH71_554_MONOMER.
- pyruvate + L-glutamate ⇌ 2-oxoglutarate + L-alanine zwitterion in the intracellular. L-Alanine:2-oxoglutarate aminotransferase (EC 2.6.1.2), encoded by YpsIP31758_1450 or YpsIP31758_2560.
- H(+) + 2-oxoglutarate + L-glutamine zwitterion + NADPH ⇌ NADP(+) + 2 L-glutamate in the intracellular. L-Glutamate:NADP+ oxidoreductase (transaminating) (EC 1.4.1.13), encoded by YpsIP31758_0465 or YpsIP31758_0466 or YpsIP31758_2560 or YpsIP31758_4036 or YpsIP31758_2913 or MetaCyc_GH71_479_MONOMER or MetaCyc_GH71_480_MONOMER.
- H(+) + NADH(2-) + 2-oxoglutarate + L-glutamine zwitterion ⇌ NAD(+) + 2 L-glutamate in the intracellular. L-glutamate:NAD+ oxidoreductase (transaminating) (EC 1.4.1.14), encoded by YpsIP31758_0465 or YpsIP31758_0466 or YpsIP31758_2560 or YpsIP31758_4036 or YpsIP31758_2913.
- H2O + NADP(+) + L-glutamate ⇌ H(+) + NH4(+) + 2-oxoglutarate + NADPH in the intracellular. L-Glutamate:NADP+ oxidoreductase (deaminating) (EC 1.4.1.13, 1.4.1.2, 1.4.1.3, 1.4.1.4), encoded by YpsIP31758_4036 or YpsIP31758_0465 or YpsIP31758_0466 or YpsIP31758_2560 or MetaCyc_GH71_479_MONOMER or MetaCyc_GH71_480_MONOMER or MetaCyc_GH71_4142_MONOMER.
- 4-oxobutanoate + L-glutamate ⇌ 4-aminobutanoate + 2-oxoglutarate in the intracellular. 4-aminobutanoate:2-oxoglutarate aminotransferase (EC 2.6.1.19), encoded by YpsIP31758_1218 or MetaCyc_GH71_1251_MONOMER.
- 4-oxobutanoate + L-alanine zwitterion ⇌ 4-aminobutanoate + pyruvate in the intracellular. 4-aminobutyrate transaminase (pyruvate dependent) (EC 2.6.1.-, 2.6.1.96), encoded by YpsIP31758_1218.
- pyruvate + glycine ⇌ L-alanine zwitterion + glyoxylate in the intracellular. L-Alanine:glyoxylate aminotransferase (EC 2.6.1.44), encoded by YpsIP31758_1450.
- H2O + L-alanine zwitterion + NAD(+) ⇌ H(+) + NADH(2-) + NH4(+) + pyruvate in the intracellular. L-Alanine:NAD+ oxidoreductase (deaminating) (EC 1.4.1.1), encoded by YpsIP31758_1450.
- 2 H(+) + NADH(2-) + succinate(2-) ⇌ 4-oxobutanoate + H2O + NAD(+) in the intracellular. Succinate-semialdehyde:NAD+ oxidoreductase (EC 1.2.1.16, 1.2.1.24), encoded by YpsIP31758_0422 or YpsIP31758_2692.
- 2 H2O + (S)-1-pyrroline-5-carboxylate + NAD(+) ⇌ H(+) + NADH(2-) + L-glutamate in the intracellular. (S)-1-pyrroline-5-carboxylate:NAD+ oxidoreductase (EC 1.5.1.-, 1.5.1.12), encoded by YpsIP31758_2268.
- H(+) + L-glutamine zwitterion + ADP + phosphate ⇌ NH4(+) + ATP + L-glutamate in the intracellular. L-Glutamate:ammonia ligase (ADP-forming) (EC 6.3.1.2), encoded by YpsIP31758_0027 or YpsIP31758_0822 or YpsIP31758_2143 or MetaCyc_GH71_30_MONOMER.
- H2O + L-glutamine zwitterion ⇌ NH4(+) + L-glutamate in the intracellular. L-Glutamine amidohydrolase (EC 1.4.1.13, 1.4.7.1, 3.5.1.2, 3.5.1.38, 4.3.3.6, 6.3.5.4, 6.3.5.5), encoded by YpsIP31758_0822 or YpsIP31758_2143 or YpsIP31758_0027 or MetaCyc_GH71_840_MONOMER or MetaCyc_GH71_2190_MONOMER or MetaCyc_GH71_479_MONOMER or MetaCyc_GH71_480_MONOMER or MetaCyc_GH71_2984_MONOMER or MetaCyc_GH71_3539_MONOMER or MetaCyc_GH71_3540_MONOMER.
- 2 H2O + (S)-1-pyrroline-5-carboxylate + NADP(+) ⇌ H(+) + NADPH + L-glutamate in the intracellular. (S)-1-pyrroline-5-carboxylate:NADP+ oxidoreductase (EC 1.5.1.12), encoded by YpsIP31758_2268 or MetaCyc_GH71_2320_MONOMER.
- L-glutamine zwitterion + beta-D-fructofuranose 6-phosphate(2-) ⇌ 2-ammonio-2-deoxy-D-glucopyranose 6-phosphate(1-) + L-glutamate in the intracellular. L-glutamine:D-fructose-6-phosphate isomerase (deaminating) (EC 2.6.1.16), encoded by YpsIP31758_4173 or YpsIP31758_1604 or YpsIP31758_2909 or MetaCyc_GH71_4281_MONOMER.
- H2O + NAD(+) + L-glutamate ⇌ H(+) + NADH(2-) + NH4(+) + 2-oxoglutarate in the intracellular. L-glutamate:NAD+ oxidoreductase (deaminating) (EC 1.4.1.2, 1.4.1.3, 1.4.1.4), encoded by YpsIP31758_4036 or YpsIP31758_0465 or YpsIP31758_0466 or YpsIP31758_2560.
- H2O + dioxygen + L-aspartate(1-) ⇌ NH4(+) + hydrogen peroxide + oxaloacetate in the intracellular. L-Aspartic acid:oxygen oxidoreductase (deaminating) (EC 1.4.3.15, 1.4.3.16, 1.4.3.2), encoded by YpsIP31758_1128.
- NH4(+) + fumarate(2-) ⇌ L-aspartate(1-) in the intracellular. L-Aspartate ammonia-lyase (EC 3.5.1.38, 4.3.1.1), encoded by YpsIP31758_3678 or MetaCyc_GH71_3775_MONOMER.
- D-aspartate(1-) ⇌ L-aspartate(1-) in the intracellular. aspartate racemase (EC 5.1.1.13), encoded by YpsIP31758_1412 or MetaCyc_GH71_1452_MONOMER.
- H(+) + diphosphate(3-) + AMP + (N(omega)-L-arginino)succinate(1-) ⇌ L-citrulline zwitterion + ATP + L-aspartate(1-) in the intracellular. L-Citrulline:L-aspartate ligase (AMP-forming) (EC 6.3.4.5), encoded by YpsIP31758_2408 or MetaCyc_GH71_2465_MONOMER.
- pyruvate + L-aspartate(1-) ⇌ L-alanine zwitterion + oxaloacetate in the intracellular. L-alanine:oxaloacetate aminotransferase (EC 2.6.1.12), encoded by YpsIP31758_1450.
- 2 H(+) + succinate(2-) + NADPH ⇌ 4-oxobutanoate + H2O + NADP(+) in the intracellular. Succinate-semialdehyde:NADP+ oxidoreductase (EC 1.2.1.16, 1.2.1.79), encoded by YpsIP31758_0422 or YpsIP31758_2692 or MetaCyc_GH71_2751_MONOMER or MetaCyc_GH71_436_MONOMER.
- L-argininium(1+) + fumarate(2-) ⇌ (N(omega)-L-arginino)succinate(1-) in the intracellular. 2-(Nomega-L-arginino)succinate arginine-lyase (fumarate-forming) (EC 4.3.2.1), encoded by YpsIP31758_0129 or MetaCyc_GH71_132_MONOMER.